Selenocompound metabolism in Riemerella anatipestifer (strain ATCC 11845 / DSM 15868 / JCM 9532 / NCTC 11014)
Subsystem of Path2Models BMID000000141249, a genome-scale metabolic model of Riemerella anatipestifer (strain ATCC 11845 / DSM 15868 / JCM 9532 / NCTC 11014). It holds 7 reactions and 8 genes.
The model assigns no subsystems; reactions are grouped by the KEGG pathway of their KEGG reaction, so a group may be only a fragment of its pathway. Arrows are two-way because the pipeline did not curate directions.

1. Hydrogen selenide:NADP+ oxidoreductase, EC 1.8.1.2, 1.8.1.9
   2 H(+) + 3 H2O + 3 NADP(+) + hydrogen selenide <-> 5 H(+) + selenous acid + 3 NADPH  (intracellular)
   Genes: RIEAN_RS04000 [Riean_0798] or trxB [Riean_1907]

2. L-selenocysteine selenide-lyase (L-alanine-forming), EC 4.4.1.16
   H(+) + L-alanine zwitterion + an oxidized electron acceptor + hydrogen selenide <-> AH2 + L-selenocysteine zwitterion  (intracellular)
   Genes: RIEAN_RS06985 [Riean_1378]

3. ATP:selenate adenylyltransferase, EC 2.7.7.4
   2 H(+) + selenic acid + ATP <-> 2 H(+) + diphosphate(3-) + adenosine 5'-phosphoselenate  (intracellular)
   Genes: RIEAN_RS09895 [Riean_1949]

4. Selenomethionine:tRNAMet ligase (AMP-forming), EC 6.1.1.10
   diphosphate(3-) + AMP + Sem-tRNA(Met) <-> L-selenomethionine + ATP + tRNA(Met)  (intracellular)
   Genes: metG [Riean_0393]

5. 5-methyltetrahydropteroyltri-L-glutamate:L-selenohomocysteine Se-methyltransferase, EC 2.1.1.13, 2.1.1.14
   5 H(+) + L-selenomethionine + tetrahydropteroyltri-L-glutamate(4-) <-> 5 H(+) + selenohomocysteine + 5-methyltetrahydropteroyltri-L-glutamate(4-)  (intracellular)
   Genes: metE [Riean_0510] or RIEAN_RS09045 [Riean_1780] or metH [Riean_1781]

6. Se-methyl-L-selenocysteine methaneselenol-lyase (deaminating; pyruvate-forming), EC 4.4.1.16
   H2O + Se-methyl-L-selenocysteine zwitterion <-> NH4(+) + pyruvate + methylselenol  (intracellular)
   Genes: RIEAN_RS06985 [Riean_1378]

7. methaneselenol:NADP+ oxidoreductase, EC 1.8.1.9
   2 H2O + 2 NADP(+) + methylselenol <-> 2 H(+) + Methylselenic acid + 2 NADPH  (intracellular)
   Genes: RIEAN_RS04000 [Riean_0798] or trxB [Riean_1907]